Path2Models BMID000000142639: Lipopolysaccharide biosynthesis
Organism: Chlamydia trachomatis L3/404/LN
12 reactions and 16 genes.
The model assigns no subsystems; reactions are grouped by the KEGG pathway of their KEGG reaction, so a group may be only a fragment of its pathway. Arrows are two-way because the pipeline did not curate directions.

1. R05146 (MNXR37169_i), EC 2.3.1.-
   (KDO)2-(lauroyl)-lipid IVA + holo-[acyl-carrier protein] <-> a dodecanoyl-[acp] + (KDO)2-lipid IVA  (intracellular)
   Genes: L3404_00011 or MetaCyc_GJU4_11_MONOMER

2. CMP-3-deoxy-D-manno-oct-2-ulosonate:(KDO)-lipid IVA 3-deoxy-D-manno-oct-2-ulosonate transferase (MNXR3620_i), EC 2.4.99.13
   H(+) + CMP + (KDO)2-lipid IVA <-> (KDO)-lipid IVA + CMP-3-deoxy-D-manno-octulosonate  (intracellular)
   Genes: L3404_00211 or MetaCyc_GJU4_219_MONOMER

3. CTP:3-deoxy-D-manno-octulosonate cytidylyltransferase (MNXR3174_i), EC 2.7.7.38
   H(+) + diphosphate(3-) + CMP-3-deoxy-D-manno-octulosonate <-> CTP(3-) + 3-deoxy-D-manno-octulosonate  (intracellular)
   Genes: L3404_00183 or MetaCyc_GJU4_191_MONOMER

4. 3-Deoxy-D-manno-octulosonate-8-phosphate 8-phosphohydrolase (MNXR3175_i), EC 3.1.3.45
   phosphate + 3-deoxy-D-manno-octulosonate <-> 8-phosphonato-3-deoxy-D-manno-oct-2-ulosonate(3-) + H2O  (intracellular)

5. phosphoenolpyruvate:D-arabinose-5-phosphate C-(1-carboxyvinyl)transferase (phosphate-hydrolysing, 2-carboxy-2-oxoethyl-forming) (MNXR3176_i), EC 2.5.1.55, 4.1.2.16
   D-arabinose 5-phosphate + H2O + phosphoenolpyruvate <-> 8-phosphonato-3-deoxy-D-manno-oct-2-ulosonate(3-) + phosphate  (intracellular)
   Genes: L3404_00689 or MetaCyc_GJU4_691_MONOMER

6. CMP-3-deoxy-D-manno-oct-2-ulosonate:lipid IVA 3-deoxy-D-manno-oct-2-ulosonate transferase (MNXR3619_i), EC 2.4.99.12
   H(+) + (KDO)-lipid IVA + CMP <-> lipid IVA(4-) + CMP-3-deoxy-D-manno-octulosonate  (intracellular)
   Genes: L3404_00211 or MetaCyc_GJU4_219_MONOMER

7. ATP:2,3,2',3'-tetrakis(3-hydroxytetradecanoyl)-D-glucosaminyl-beta-D-1,6-glucosaminyl-alpha-phosphate 4-O'-phosphotransferase (MNXR5010_i), EC 2.7.1.130
   H(+) + lipid IVA(4-) + ADP <-> lipid A disaccharide + ATP  (intracellular)
   Genes: L3404_00417 or MetaCyc_GJU4_424_MONOMER

8. UDP-2,3-bis(3-hydroxytetradecanoyl)glucosamine:2,3-bis-(3-hydroxytetradecanoyl)-alpha-D-glucosaminyl-1-phosphate 2,3-bis(3-hydroxytetradecanoyl)-glucosaminyltransferase (MNXR55674_i), EC 2.4.1.182
   H(+) + lipid A disaccharide + UDP <-> UDP-2,3-bis(3-hydroxytetradecanoyl)-D-glucosamine(2-) + lipid X(2-)  (intracellular)
   Genes: L3404_00426 or MetaCyc_GJU4_433_MONOMER

9. UDP-2,3-bis[(3R)-3-hydroxymyristoyl]-alpha-D-glucosamine 2,3-bis[(3R)-3-hydroxymyristoyl]-beta-D-glucosaminyl 1-phosphate phosphohydrolase (MNXR5314_i), EC 3.6.1.54
   2 H(+) + lipid X(2-) + UMP(2-) <-> UDP-2,3-bis(3-hydroxytetradecanoyl)-D-glucosamine(2-) + H2O  (intracellular)

10. (3R)-3-hydroxymyristoyl-[acyl-carrier protein]:UDP-3-O-[(3R)-3-hydroxymyristoyl]-alpha-D-glucosamine N-acetyltransferase (MNXR36061_i), EC 2.3.1.191
   UDP-2,3-bis(3-hydroxytetradecanoyl)-D-glucosamine(2-) + holo-[acyl-carrier protein] <-> (3R)-3-Hydroxytetradecanoyl-[acyl-carrier protein] + UDP-3-O-[(3R)-3-hydroxytetradecanoyl]-D-glucosamine(1-)  (intracellular)
   Genes: L3404_00248

11. (R)-3-Hydroxytetradecanoly-[acyl-carrier-protein]:UDP-N-acetyl-glucosamine 3-O-(3-hydroxytetradecanoyl)transferase (MNXR36064_i), EC 2.3.1.129
   UDP-3-O-[(3R)-3-hydroxytetradecanoyl]-N-acetyl-alpha-D-glucosamine + holo-[acyl-carrier protein] <-> (3R)-3-Hydroxytetradecanoyl-[acyl-carrier protein] + UDP-N-acetyl-alpha-D-glucosamine(2-)  (intracellular)
   Genes: L3404_00558

12. UDP-3-O-[(3R)-3-hydroxymyristoyl]-N-acetylglucosamine amidohydrolase (MNXR56025_i), EC 3.5.1.108
   H2O + UDP-3-O-[(3R)-3-hydroxytetradecanoyl]-N-acetyl-alpha-D-glucosamine <-> UDP-3-O-[(3R)-3-hydroxytetradecanoyl]-D-glucosamine(1-) + acetate  (intracellular)
   Genes: L3404_00560 or MetaCyc_GJU4_564_MONOMER